Peptide metabolism in Streptococcus agalactiae MRI Z1 202
Subsystem of AGORA2 Streptococcus agalactiae MRI Z1 202, a genome-scale metabolic model of Streptococcus agalactiae MRI Z1 202, version 2.01. It holds 18 reactions and 3 genes.

reaction | equation | compartment | EC | gene rule | PMID
Hydrolysis of L-alanyl-L-aspartate | L-alanyl-L-aspartate + Water <-> L-alanine + L-aspartate | cytosol | 3.4.11.23 | (SAG0115_RS0102650 or QOR44_RS04050 [WP_000631567.1]) or SAG0115_RS0108740 | -
Hydrolysis of L-alanyl-L-glutamine | L-alanyl-L-glutamine + Water <-> L-alanine + L-glutamine | cytosol | 3.4.11.23 | (QOR44_RS04050 [WP_000631567.1] or SAG0115_RS0102650) or SAG0115_RS0108740 | -
Hydrolysis of L-alanyl-L-glutamate | L-alanyl-L-glutamate + Water <-> L-alanine + L-glutamate | cytosol | 3.4.11.23 | (QOR44_RS04050 [WP_000631567.1] or SAG0115_RS0102650) or SAG0115_RS0108740 | -
Hydrolysis of L-alanylglycine | L-alanylglycine + Water <-> L-alanine + Glycine | cytosol | 3.4.11.23 | (SAG0115_RS0102650 or QOR44_RS04050 [WP_000631567.1]) or SAG0115_RS0108740 | -
Hydrolysis of L-alanyl-L-histidine | L-alanyl-L-histidine + Water <-> L-alanine + L-histidine | cytosol | 3.4.11.23 | (QOR44_RS04050 [WP_000631567.1] or SAG0115_RS0102650) or SAG0115_RS0108740 | -
Hydrolysis of L-alanyl-L-leucine | L-alanyl-L-leucine + Water <-> L-alanine + L-leucine | cytosol | 3.4.11.23 | (SAG0115_RS0102650 or QOR44_RS04050 [WP_000631567.1]) or SAG0115_RS0108740 | -
Hydrolysis of L-alanyl-L-threonine | L-alanyl-L-threonine + Water <-> L-alanine + L-threonine | cytosol | 3.4.11.23 | (SAG0115_RS0102650 or QOR44_RS04050 [WP_000631567.1]) or SAG0115_RS0108740 | -
Hydrolysis of L-methionyl-L-alanine | Water + L-methionyl-L-alanine <-> L-alanine + L-methionine | cytosol | 3.4.11.23 | (SAG0115_RS0102650 or QOR44_RS04050 [WP_000631567.1]) or SAG0115_RS0108740 | -
Hydrolysis of Glycyl-L-methionine | Glycyl-L-methionine + Water <-> Glycine + L-methionine | cytosol | 3.4.11.23 | (SAG0115_RS0102650 or QOR44_RS04050 [WP_000631567.1]) or SAG0115_RS0108740 | -
Hydrolysis of Glycyl-L-asparagine | Glycyl-L-asparagine + Water <-> L-asparagine + Glycine | cytosol | 3.4.11.23 | (QOR44_RS04050 [WP_000631567.1] or SAG0115_RS0102650) or SAG0115_RS0108740 | -
Hydrolysis of Glycyl-L-aspartate | Glycyl-L-aspartate + Water <-> L-aspartate + Glycine | cytosol | 3.4.11.23 | (QOR44_RS04050 [WP_000631567.1] or SAG0115_RS0102650) or SAG0115_RS0108740 | -
Hydrolysis of Glycyl-L-glutamine | Glycyl-L-glutamine + Water <-> L-glutamine + Glycine | cytosol | 3.4.11.23 | (QOR44_RS04050 [WP_000631567.1] or SAG0115_RS0102650) or SAG0115_RS0108740 | -
Hydrolysis of Glycyl-L-glutamate | Glycyl-L-glutamate + Water <-> L-glutamate + Glycine | cytosol | 3.4.11.23 | (QOR44_RS04050 [WP_000631567.1] or SAG0115_RS0102650) or SAG0115_RS0108740 | -
Hydrolysis of Glycylleucine | Glycylleucine + Water <-> Glycine + L-leucine | cytosol | 3.4.11.2 | (SAG0115_RS0102650 or QOR44_RS04050 [WP_000631567.1]) or SAG0115_RS0108740 | -
Hydrolysis of Glycylphenylalanine | Glycylphenylalanine + Water <-> Glycine + L-phenylalanine | cytosol | 3.4.11.2 | (QOR44_RS04050 [WP_000631567.1] or SAG0115_RS0102650) or SAG0115_RS0108740 | -
Hydrolysis of Prolylglycine | Glycylproline + Water <-> Glycine + L-proline | cytosol | 3.4.13.18 | (QOR44_RS04050 [WP_000631567.1] or SAG0115_RS0102650) or SAG0115_RS0108740 | -
Hydrolysis of Glycyl-L-tyrosine | Glycyl-L-tyrosine + Water <-> Glycine + L-tyrosine | cytosol | 3.4.11.23 | (SAG0115_RS0102650 or QOR44_RS04050 [WP_000631567.1]) or SAG0115_RS0108740 | -
Gly-Cys aminopeptidase | Gly-Cys + Water -> L-cysteine + Glycine | cytosol | - | (SAG0115_RS0102650 or QOR44_RS04050 [WP_000631567.1]) or SAG0115_RS0108740 | -

Genes: SAG0115_RS0102650, QOR44_RS04050, SAG0115_RS0108740